Path2Models BMID000000140478: Galactose metabolism
Organism: Coxiella burnetii (strain RSA 331 / Henzerling II)
9 reactions and 9 genes.
The model assigns no subsystems; reactions are grouped by the KEGG pathway of their KEGG reaction, so a group may be only a fragment of its pathway. Arrows are two-way because the pipeline did not curate directions.

1. alpha-D-Glucose 1-phosphate 1,6-phosphomutase (MNXR34277_i), EC 5.4.2.10, 5.4.2.2, 5.4.2.5, 5.4.2.6, 5.4.2.8
   alpha-D-glucose 6-phosphate(2-) ⇌ alpha-D-glucose 1-phosphate(2-)  (intracellular)
   Genes: COXBURSA331_A0399 or MetaCyc_GI0X_404_MONOMER

2. UTP:alpha-D-glucose-1-phosphate uridylyltransferase (MNXR37123_i), EC 2.7.7.9
   H(+) + diphosphate(3-) + UDP-D-glucose(2-) ⇌ H(+) + UTP (3-) + alpha-D-glucose 1-phosphate(2-)  (intracellular)
   Genes: COXBURSA331_A1101 or MetaCyc_GI0X_1107_MONOMER

3. UDP-glucose:alpha-D-galactose-1-phosphate uridylyltransferase (MNXR56013_i), EC 2.7.7.12
   alpha-D-galactose 1-phosphate(2-) + UDP-D-glucose(2-) ⇌ alpha-D-glucose 1-phosphate(2-) + UDP-alpha-D-galactose  (intracellular)

4. UDP-glucose 4-epimerase (MNXR55998_i), EC 5.1.3.2
   UDP-D-glucose(2-) ⇌ UDP-alpha-D-galactose  (intracellular)
   Genes: COXBURSA331_A0795 or COXBURSA331_A1121 or MetaCyc_GI0X_802_MONOMER

5. UDP-D-galactopyranose furanomutase (MNXR55999_i), EC 5.4.99.9
   UDP-alpha-D-galactose ⇌ UDP-alpha-D-galactofuranose  (intracellular)

6. UTP:D-Tagatose 6-phosphate 1-phosphotransferase (MNXR59464_i), EC 2.7.1.11
   2 H(+) + D-tagatose 1,6-bisphosphate + UDP ⇌ UTP (3-) + D-tagatofuranose 6-phosphate(2-)  (intracellular)
   Genes: COXBURSA331_A0448 or COXBURSA331_A1422

7. ATP:D-tagatose-6-phosphate 1-phosphotransferase (MNXR4173_i), EC 2.7.1.11, 2.7.1.144, 2.7.1.145, 2.7.1.56
   H(+) + D-tagatose 1,6-bisphosphate + ADP ⇌ ATP + D-tagatofuranose 6-phosphate(2-)  (intracellular)
   Genes: COXBURSA331_A0448 or COXBURSA331_A1422

8. CTP:D-Tagatose 6-phosphate 1-phosphotransferase (MNXR59463_i), EC 2.7.1.11
   2 H(+) + D-tagatose 1,6-bisphosphate + CDP ⇌ CTP(3-) + D-tagatofuranose 6-phosphate(2-)  (intracellular)
   Genes: COXBURSA331_A0448 or COXBURSA331_A1422

9. ITP:D-Tagatose 6-phosphate 1-phosphotransferase (MNXR59465_i), EC 2.7.1.11
   2 H(+) + D-tagatose 1,6-bisphosphate + IDP ⇌ ITP(3-) + D-tagatofuranose 6-phosphate(2-)  (intracellular)
   Genes: COXBURSA331_A0448 or COXBURSA331_A1422

Genes: COXBURSA331_A0399, MetaCyc_GI0X_404_MONOMER, COXBURSA331_A1101, MetaCyc_GI0X_1107_MONOMER, COXBURSA331_A0448, COXBURSA331_A1422, COXBURSA331_A0795, COXBURSA331_A1121, MetaCyc_GI0X_802_MONOMER